Cardiolipin Biosynthesis CL(18:1(9Z)/20:3(11Z,14Z,17Z)/20:4(5Z,8Z,11Z,14Z)/20:2(11Z,14Z)) (SMP0654298)

Organism: Rattus norvegicus
Category: Metabolite Pathway / Metabolic

Summary
Cardiolipin (CL) is an important component of the inner mitochondrial membrane where it constitutes about 20% of the total lipid composition. It is essential for the optimal function of numerous enzymes that are involved in mitochondrial energy metabolism (Wikipedia). Cardiolipin biosynthesis occurs mainly in the mitochondria, but there also exists an alternative synthesis route for CDP-diacylglycerol that takes place in the endoplasmic reticulum. This second route may supplement this pathway. All membrane-localized enzymes are coloured dark green in the image. First, dihydroxyacetone phosphate (or glycerone phosphate) from glycolysis is used by the cytosolic enzyme glycerol-3-phosphate dehydrogenase [NAD(+)] to synthesize sn-glycerol 3-phosphate. Second, the mitochondrial outer membrane enzyme glycerol-3-phosphate acyltransferase esterifies an acyl-group to the sn-1 position of sn-glycerol 3-phosphate to form 1-acyl-sn-glycerol 3-phosphate (lysophosphatidic acid or LPA). Third, the enzyme 1-acyl-sn-glycerol-3-phosphate acyltransferase converts LPA into phosphatidic acid (PA or 1,2-diacyl-sn-glycerol 3-phosphate) by esterifying an acyl-group to the sn-2 position of the glycerol backbone. PA is then transferred to the inner mitochondrial membrane to continue cardiolipin synthesis. Fourth, magnesium-dependent phosphatidate cytidylyltransferase catalyzes the conversion of PA into CDP-diacylglycerol. Fifth, CDP-diacylglycerol--glycerol-3-phosphate 3-phosphatidyltransferase synthesizes phosphatidylglycerophosphate (PGP). Sixth, phosphatidylglycerophosphatase and protein-tyrosine phosphatase dephosphorylates PGP to form phosphatidylglycerol (PG). Last, cardiolipin synthase catalyzes the synthesis of cardiolipin by transferring a phosphatidyl group from a second CDP-diacylglycerol to PG. It requires a divalent metal cation cofactor.

References
PMID 15057822, PMID 22673903, PMID 15489334, PMID 15632090